Lactobacillus paracasei NRIC 1917 (Tjmoutinho/Lactobacillus): Cysteine and methionine metabolism
Organism: Lacticaseibacillus paracasei NRIC 1917
11 reactions and 13 genes.
The model file names no subsystems; reactions are grouped by the subsystem or pathway that their identifiers have in BiGG, VMH, KEGG or MetaCyc, so a group may be only a fragment of its pathway.

reaction | equation | compartment | EC | gene rule | PMID
Methylthioadenosine methylthioribohydrolase | H2O + 5-Methylthioadenosine ⇌ Adenine + 5-Methylthio-D-ribose | cytosol | 3.2.2.16, 3.2.2.9 | 1435039_._3_._peg_._1406 and 1435039_._3_._peg_._1406 | -
S-Adenosyl-L-homocysteine homocysteinylribohydrolase | H2O + S-Adenosyl-homocysteine ⇌ Adenine + S-Ribosylhomocysteine | cytosol | 3.2.2.9 | 1435039_._3_._peg_._1406 and 1435039_._3_._peg_._1406 | -
ATP:S5-methyl-5-thio-D-ribose 1-phosphotransferase | ATP + 5-Methylthio-D-ribose ⇌ ADP + H+ + methylthioribose-1-phosphate | cytosol | 2.7.1.100 | 1435039_._3_._peg_._2884 | -
3-Mercaptolactate:NAD+ oxidoreductase | NAD + 3-Mercaptolactate ⇌ NADH + H+ + Mercaptopyruvate | cytosol | 1.1.1.27 | 1435039_._3_._peg_._1428 or 1435039_._3_._peg_._2707 or 1435039_._3_._peg_._712 or 1435039_._3_._peg_._719 | -
S-Adenosyl-L-homocysteine hydrolase | H2O + S-Adenosyl-homocysteine ⇌ Homocysteine + Adenosine | cytosol | 3.3.1.1 | 1435039_._3_._peg_._230 | -
5-Methyltetrahydropteroyltri-L-glutamate:L-homocysteine S-methyltransferase | Homocysteine + 5-Methyltetrahydropteroyltri-L-glutamate ⇌ L-Methionine + Tetrahydropteroyltri-L-glutamate | cytosol | 2.1.1.14 | 1435039_._3_._peg_._2697 | -
ATP:L-methionine S-adenosyltransferase | H2O + ATP + L-Methionine → Phosphate + PPi + S-Adenosyl-L-methionine + H+ | cytosol | 2.5.1.6 | 1435039_._3_._peg_._1874 | -
5-Methyltetrahydrofolate:L-homocysteine S-methyltransferase | Homocysteine + 5-Methyltetrahydrofolate → L-Methionine + Tetrahydrofolate | cytosol | 2.1.1.13 | - | -
Succinyl-CoA:L-homoserine O-succinyltransferase | Succinyl-CoA + L-Homoserine → CoA + O-Succinyl-L-homoserine | cytosol | 2.3.1.46 | 1435039_._3_._peg_._2671 | -
O3-acetyl-L-serine:hydrogen-sulfide 2-amino-2-carboxyethyltransferase | H2S + O-Acetyl-L-serine → Acetate + L-Cysteine | cytosol | 2.5.1.47, 2.5.1.65 | 1435039_._3_._peg_._2672 | -
L-Cysteine hydrogen-sulfide-lyase (deaminating; pyruvate-forming) | H2O + L-Cysteine → NH3 + Pyruvate + H+ + H2S | cytosol | 4.1.99.1, 4.4.1.1, 4.4.1.28 | 1435039_._3_._peg_._2675 or 1435039_._3_._peg_._1801 | -